N-Glycan biosynthesis in Prochlorococcus marinus (strain MIT 9313)
Subsystem of Path2Models BMID000000140492, a genome-scale metabolic model of Prochlorococcus marinus (strain MIT 9313). It holds 1 reaction and 1 gene.
The model assigns no subsystems; reactions are grouped by the KEGG pathway of their KEGG reaction, so a group may be only a fragment of its pathway. Arrows are two-way because the pipeline did not curate directions.

1. GDPmannose:dolichyl-phosphate O-beta-D-mannosyltransferase, EC 2.4.1.83
   H(+) + GDP-alpha-D-mannose + Dolichyl phosphate <-> Dolichyl phosphate D-mannose + GDP(2-)  (intracellular)
   Genes: PMT1959